Glyoxylate Metabolism in an organism or community that the file does not name
Subsystem of SRR9206423.asm1 (Gibbons-Lab/2021_microbiome_course_data), a genome-scale metabolic model of an organism or community that the file does not name. It holds 5 reactions and 4 genes.
The model file names no subsystems; reactions are grouped by the subsystem or pathway that their identifiers have in BiGG, VMH, KEGG or MetaCyc, so a group may be only a fragment of its pathway.

- Dehydroglycine + H2O + H+ -> Glyoxylate + Ammonium in the cytosol. Dehydroglycine Hydratase, spontaneous (no gene).
- 2 Glyoxylate + H+ -> 2-Hydroxy-3-oxopropanoate + CO2 in the cytosol. Glyoxalate carboligase (EC 4.1.1.47), encoded by k141_66_18.
- Glyoxylate + H+ + NADH -> Glycolate + NAD+ in the cytosol. Glycolate dehydrogenase (NAD) (EC 1.1.1.26, 1.1.1.29, 1.1.1.79), encoded by k141_69_64 or k141_96_66.
- Glyoxylate + H+ + NADPH -> Glycolate + NADP+ in the cytosol. Glycolate dehydrogenase (NADP) (EC 1.1.1.79), encoded by k141_69_64 or k141_96_66.
- ATP + (R)-Glycerate -> 3-Phospho-D-glycerate + ADP + H+ in the cytosol. Glycerate kinase (EC 2.7.1.31), encoded by k141_43_73.

Genes: k141_66_18, k141_43_73, k141_69_64, k141_96_66